# Metabolic pathways - Streptomyces xanthii (part 10 of 10)
KEGG pathway sxn01100
Organism: Streptomyces xanthii (Prokaryotes > Bacteria > Actinomycetota > Streptomyces)
Genes are placed on KEGG's reference pathway by orthology. The organism may not use every step.

## Further reactions
  Deoxyuridine <=> dUMP. dUMP + H2O <=> Deoxyuridine + Orthophosphate (R02102, EC 3.1.3.5). Catalysed by 5'-nucleotidase: IAG42_16440; 5'-nucleotidase: IAG42_22205; 5'/3'-nucleotidase: IAG42_36115.
  Deoxyuridine <=> Uracil. Deoxyuridine + Orthophosphate <=> Uracil + 2-Deoxy-D-ribose 1-phosphate (R02484, EC 2.4.2.4, 2.4.2.1). Catalysed by thymidine phosphorylase: IAG42_13250; purine-nucleoside phosphorylase: IAG42_13110.
  beta-D-Fructose 6-phosphate <=> alpha-D-Glucose 6-phosphate. alpha-D-Glucose 6-phosphate <=> beta-D-Fructose 6-phosphate (R02740, EC 5.3.1.9). Catalysed by glucose-6-phosphate isomerase: pgi.
  2-Deoxy-D-ribose 5-phosphate <=> D-Glyceraldehyde 3-phosphate. 2-Deoxy-D-ribose 5-phosphate <=> D-Glyceraldehyde 3-phosphate + Acetaldehyde (R01066, EC 4.1.2.4). Catalysed by deoxyribose-phosphate aldolase: deoC (IAG42_13130).
  2-Deoxy-D-ribose 5-phosphate <=> Deoxyribose. 2-Deoxy-D-ribose 5-phosphate + ADP <=> Deoxyribose + ATP (R02750, EC 2.7.1.15). Catalysed by ribokinase: IAG42_22925.
  3-Oxoacyl-[acyl-carrier protein] <=> (3R)-3-Hydroxyacyl-[acyl-carrier protein]. (3R)-3-Hydroxyacyl-[acyl-carrier protein] + NADP+ <=> 3-Oxoacyl-[acyl-carrier protein] + NADPH + H+ (R02767, EC 1.1.1.100). Catalysed by 3-oxoacyl-[acyl-carrier protein] reductase: IAG42_06815, IAG42_08900, IAG42_14875, IAG42_26560, IAG42_27645, fabG, IAG42_30590, IAG42_32460.
  UDP-N-acetylmuramoyl-L-alanine <=> UDP-N-acetylmuramoyl-L-alanyl-D-glutamate. ATP + UDP-N-acetylmuramoyl-L-alanine + D-Glutamate <=> ADP + Orthophosphate + UDP-N-acetylmuramoyl-L-alanyl-D-glutamate (R02783, EC 6.3.2.9). Catalysed by UDP-N-acetylmuramoylalanine--D-glutamate ligase: IAG42_26205.
  UDP-N-acetylmuramoyl-L-alanyl-gamma-D-glutamyl-L-lysine <=> UDPMurNAc(oyl-L-Ala-D-gamma-Glu-L-Lys-D-Ala-D-Ala). ATP + UDP-N-acetylmuramoyl-L-alanyl-gamma-D-glutamyl-L-lysine + D-Alanyl-D-alanine <=> ADP + Orthophosphate + UDPMurNAc(oyl-L-Ala-D-gamma-Glu-L-Lys-D-Ala-D-Ala) (R04573, EC 6.3.2.10). Catalysed by UDP-N-acetylmuramoyl-tripeptide--D-alanyl-D-alanine ligase: IAG42_26195.
  UDPMurNAc(oyl-L-Ala-D-gamma-Glu-L-Lys-D-Ala-D-Ala) <=> MurAc(oyl-L-Ala-D-gamma-Glu-L-Lys-D-Ala-D-Ala)-diphospho-undecaprenol. UDPMurNAc(oyl-L-Ala-D-gamma-Glu-L-Lys-D-Ala-D-Ala) + di-trans,poly-cis-Undecaprenyl phosphate <=> UMP + MurAc(oyl-L-Ala-D-gamma-Glu-L-Lys-D-Ala-D-Ala)-diphospho-undecaprenol (R05629, EC 2.7.8.13). Catalysed by phospho-N-acetylmuramoyl-pentapeptide-transferase: IAG42_26200.
  MurAc(oyl-L-Ala-D-gamma-Glu-L-Lys-D-Ala-D-Ala)-diphospho-undecaprenol <=> Undecaprenyl-diphospho-N-acetylmuramoyl-(N-acetylglucosamine)-L-alanyl-gamma-D-glutamyl-L-lysyl-D-alanyl-D-alanine. MurAc(oyl-L-Ala-D-gamma-Glu-L-Lys-D-Ala-D-Ala)-diphospho-undecaprenol + UDP-N-acetyl-alpha-D-glucosamine <=> Undecaprenyl-diphospho-N-acetylmuramoyl-(N-acetylglucosamine)-L-alanyl-gamma-D-glutamyl-L-lysyl-D-alanyl-D-alanine + UDP (R05662, EC 2.4.1.227). Catalysed by UDP-N-acetylglucosamine--N-acetylmuramyl-(pentapeptide) pyrophosphoryl-undecaprenol N-acetylglucosamine transferase: murG.
  Undecaprenyl-diphospho-N-acetylmuramoyl-(N-acetylglucosamine)-L-alanyl-gamma-D-glutamyl-L-lysyl-D-alanyl-D-alanine <=> Undecaprenyl-diphospho-N-acetylmuramoyl-(N-acetylglucosamine)-L-alanyl-D-isoglutaminyl-L-lysyl-D-alanyl-D-alanine. ATP + Undecaprenyl-diphospho-N-acetylmuramoyl-(N-acetylglucosamine)-L-alanyl-gamma-D-glutamyl-L-lysyl-D-alanyl-D-alanine + Ammonia <=> ADP + Orthophosphate + Undecaprenyl-diphospho-N-acetylmuramoyl-(N-acetylglucosamine)-L-alanyl-D-isoglutaminyl-L-lysyl-D-alanyl-D-alanine (R05030, EC 6.3.5.13). Catalysed by lipid II isoglutaminyl synthase (glutamine-hydrolysing): IAG42_30875; lipid II isoglutaminyl synthase (glutamine-hydrolysing): IAG42_30880.
  XTP <=> Xanthosine 5'-phosphate. XTP + H2O <=> Xanthosine 5'-phosphate + Diphosphate (R02720, EC 3.6.1.66). Catalysed by XTP/dITP diphosphohydrolase: rdgB.
  5-Hydroxyindoleacetaldehyde <=> Serotonin. Serotonin + H2O + Oxygen <=> 5-Hydroxyindoleacetaldehyde + Ammonia + Hydrogen peroxide (R02908, EC 1.4.3.4). Catalysed by monoamine oxidase: IAG42_02985, IAG42_33165.
  Pantetheine <=> Pantetheine 4'-phosphate. ATP + Pantetheine <=> ADP + Pantetheine 4'-phosphate (R02971, EC 2.7.1.33). Catalysed by type I pantothenate kinase: IAG42_14095; type III pantothenate kinase: IAG42_19725.
  UDP-N-acetylmuramoyl-L-alanine <=> UDP-N-acetylmuramate. ATP + UDP-N-acetylmuramate + L-Alanine <=> ADP + Orthophosphate + UDP-N-acetylmuramoyl-L-alanine (R03193, EC 6.3.2.8). Catalysed by UDP-N-acetylmuramate--alanine ligase: IAG42_07935.
  O-Acetyl-L-homoserine <=> L-Cystathionine. O-Acetyl-L-homoserine + L-Cysteine <=> L-Cystathionine + Acetate (R03217, EC 2.5.1.48). Catalysed by cystathionine gamma-synthase: IAG42_12965.
  4-Trimethylammoniobutanal <=> 4-Trimethylammoniobutanoate. 4-Trimethylammoniobutanal + NAD+ + H2O <=> 4-Trimethylammoniobutanoate + NADH + H+ (R03283, EC 1.2.1.3). Catalysed by aldehyde dehydrogenase (NAD+): IAG42_03465, IAG42_13135, IAG42_19505, IAG42_24980, IAG42_28415.
  2-Carboxy-2,5-dihydro-5-oxofuran-2-acetate <=> 3-Carboxy-cis,cis-muconate (R03307, EC 5.5.1.2). Catalysed by 3-carboxy-cis,cis-muconate cycloisomerase: IAG42_12355.
  3-Carboxy-cis,cis-muconate <=> 3,4-Dihydroxybenzoate. 3,4-Dihydroxybenzoate + Oxygen <=> 3-Carboxy-cis,cis-muconate (R01631, EC 1.13.11.3). Catalysed by protocatechuate 3,4-dioxygenase, alpha subunit: pcaG (IAG42_12360); protocatechuate 3,4-dioxygenase, beta subunit: pcaH (IAG42_12365).
  2-Carboxy-2,5-dihydro-5-oxofuran-2-acetate <=> 2-Oxo-2,3-dihydrofuran-5-acetate. 2-Carboxy-2,5-dihydro-5-oxofuran-2-acetate <=> 2-Oxo-2,3-dihydrofuran-5-acetate + CO2 (R03470, EC 4.1.1.44). Catalysed by 4-carboxymuconolactone decarboxylase: IAG42_00400; 3-oxoadipate enol-lactonase / 4-carboxymuconolactone decarboxylase: pcaC, IAG42_12350.
  2',3'-Cyclic AMP <=> 3'-AMP. 2',3'-Cyclic AMP + H2O <=> 3'-AMP (R03537, EC 3.1.4.16). Catalysed by 2',3'-cyclic-nucleotide 2'-phosphodiesterase / 3'-nucleotidase: IAG42_26770.
  3'-AMP <=> Adenosine. 3'-AMP + H2O <=> Adenosine + Orthophosphate (R01562, EC 3.1.3.6). Catalysed by 2',3'-cyclic-nucleotide 2'-phosphodiesterase / 3'-nucleotidase: IAG42_26770; 5'/3'-nucleotidase: IAG42_36115.
  2',3'-Cyclic UMP <=> 3'-UMP. 2',3'-Cyclic UMP + H2O <=> 3'-UMP (R03538, EC 3.1.4.16). Catalysed by 2',3'-cyclic-nucleotide 2'-phosphodiesterase / 3'-nucleotidase: IAG42_26770.
  3'-UMP <=> Uridine. 3'-UMP + H2O <=> Uridine + Orthophosphate (R01877, EC 3.1.3.6). Catalysed by 2',3'-cyclic-nucleotide 2'-phosphodiesterase / 3'-nucleotidase: IAG42_26770; 5'/3'-nucleotidase: IAG42_36115.
  Cyanate <=> Carbamate. Cyanate + H+ + HCO3- <=> CO2 + Carbamate (R03546, EC 4.2.1.104). Catalysed by cyanate lyase: cynS (IAG42_01505).
  Carbamate <=> Carbamoyl phosphate. ATP + Carbamate <=> ADP + Carbamoyl phosphate (R01395, EC 2.7.2.2, 6.3.5.5). Catalysed by carbamate kinase: IAG42_04910, IAG42_32865; carbamoyl-phosphate synthase large subunit: carB; carbamoyl-phosphate synthase small subunit: carA.
  D-Allose 6-phosphate <=> D-Allulose 6-phosphate (R09030, EC 5.3.1.6). Catalysed by ribose 5-phosphate isomerase B: IAG42_23520.
  L-Selenocysteine <=> L-Alanine + Hydrogen selenide. L-Selenocysteine + Reduced acceptor <=> Hydrogen selenide + L-Alanine + Acceptor (R03599, EC 4.4.1.16). Catalysed by cysteine desulfurase / selenocysteine lyase: IAG42_27335.
  5,6-Dihydroxyindole <=> Indole-5,6-quinone. 2 5,6-Dihydroxyindole + Oxygen <=> 2 Indole-5,6-quinone + 2 H2O (R04884, EC 1.14.18.1). Catalysed by tyrosinase: IAG42_15550.
  2-Dehydro-3-deoxy-L-fuconate <=> L-Fuconate. L-Fuconate <=> 2-Dehydro-3-deoxy-L-fuconate + H2O (R03688, EC 4.2.1.68). Catalysed by L-fuconate dehydratase: IAG42_04350.
  Aminoacetone <=> Methylglyoxal. Aminoacetone + H2O + Oxygen <=> Methylglyoxal + Ammonia + Hydrogen peroxide (R02529, EC 1.4.3.21, 1.4.3.4). Catalysed by monoamine oxidase: IAG42_02985, IAG42_33165; primary-amine oxidase: IAG42_07825.
  Phylloquinone <=> Phylloquinol. Phylloquinone + NADH + H+ <=> Phylloquinol + NAD+ (R03816, EC 1.6.5.2). Catalysed by NAD(P)H dehydrogenase (quinone): IAG42_02880.
  Glutaminyl-tRNA <=> L-Glutamyl-tRNA(Gln). Glutaminyl-tRNA + L-Glutamate + Orthophosphate + ADP <=> L-Glutamyl-tRNA(Gln) + L-Glutamine + ATP + H2O (R03905, EC 6.3.5.7). Catalysed by aspartyl-tRNA(Asn)/glutamyl-tRNA(Gln) amidotransferase subunit A: gatA (IAG42_10330), IAG42_22490; aspartyl-tRNA(Asn)/glutamyl-tRNA(Gln) amidotransferase subunit B: gatB (IAG42_10320); aspartyl-tRNA(Asn)/glutamyl-tRNA(Gln) amidotransferase subunit C: gatC (IAG42_10335).
  2',3'-Cyclic CMP <=> 3'-CMP. 2',3'-Cyclic CMP + H2O <=> 3'-CMP (R03929, EC 3.1.4.16). Catalysed by 2',3'-cyclic-nucleotide 2'-phosphodiesterase / 3'-nucleotidase: IAG42_26770.
  3'-CMP <=> Cytidine. 3'-CMP + H2O <=> Cytidine + Orthophosphate (R02370, EC 3.1.3.6). Catalysed by 2',3'-cyclic-nucleotide 2'-phosphodiesterase / 3'-nucleotidase: IAG42_26770; 5'/3'-nucleotidase: IAG42_36115.
  3-Hydroxyisovaleryl-CoA <=> 3-Methylcrotonyl-CoA. 3-Hydroxyisovaleryl-CoA <=> 3-Methylcrotonyl-CoA + H2O (R04137, EC 4.2.1.17). Catalysed by enoyl-CoA hydratase: IAG42_10565; 3-hydroxyacyl-CoA dehydrogenase / enoyl-CoA hydratase / 3-hydroxybutyryl-CoA epimerase: IAG42_05495.
  Globoside <=> alpha-D-Galactosyl-(1->4)-beta-D-galactosyl-(1->4)-beta-D-glucosyl-(1<->1)-ceramide. alpha-D-Galactosyl-(1->4)-beta-D-galactosyl-(1->4)-beta-D-glucosyl-(1<->1)-ceramide + N-Acetyl-D-galactosamine <=> Globoside + H2O (R04184, EC 3.2.1.52). Catalysed by hexosaminidase: IAG42_00505, IAG42_04395, IAG42_13405, IAG42_22680, IAG42_25655, IAG42_33475.
  (2S,3S)-3-Hydroxy-2-methylbutanoyl-CoA <=> 2-Methylacetoacetyl-CoA. (2S,3S)-3-Hydroxy-2-methylbutanoyl-CoA + NAD+ <=> 2-Methylacetoacetyl-CoA + NADH + H+ (R04203, EC 1.1.1.35). Catalysed by 3-hydroxyacyl-CoA dehydrogenase / enoyl-CoA hydratase / 3-hydroxybutyryl-CoA epimerase: IAG42_05495.
  (2S,3S)-3-Hydroxy-2-methylbutanoyl-CoA <=> 2-Methylbut-2-enoyl-CoA. (2S,3S)-3-Hydroxy-2-methylbutanoyl-CoA <=> 2-Methylbut-2-enoyl-CoA + H2O (R04204, EC 4.2.1.17). Catalysed by enoyl-CoA hydratase: IAG42_10565; 3-hydroxyacyl-CoA dehydrogenase / enoyl-CoA hydratase / 3-hydroxybutyryl-CoA epimerase: IAG42_05495.
  2-Methylbut-2-enoyl-CoA <=> (S)-2-Methylbutanoyl-CoA. (S)-2-Methylbutanoyl-CoA + Acceptor <=> 2-Methylbut-2-enoyl-CoA + Reduced acceptor (R03172, EC 1.3.8.5, 1.3.8.7). Catalysed by acyl-CoA dehydrogenase: IAG42_05230, IAG42_08180, IAG42_28525, IAG42_32345, IAG42_33155; short-chain 2-methylacyl-CoA dehydrogenase: IAG42_22720.
  O-1-Alk-1-enyl-2-acyl-sn-glycero-3-phosphoethanolamine <=> 1-Alkenyl-2-acylglycerol. O-1-Alk-1-enyl-2-acyl-sn-glycero-3-phosphoethanolamine + H2O <=> 1-Alkenyl-2-acylglycerol + Ethanolamine phosphate (R07381, EC 3.1.4.3). Catalysed by phospholipase C: IAG42_05655, IAG42_10310.
  N-Acetyl-D-galactosaminyl-(N-acetylneuraminyl)-D-galactosyl-D-glucosylceramide <=> GM3. N-Acetyl-D-galactosaminyl-(N-acetylneuraminyl)-D-galactosyl-D-glucosylceramide + H2O <=> GM3 + N-Acetyl-D-galactosamine (R04586, EC 3.2.1.52). Catalysed by hexosaminidase: IAG42_00505, IAG42_04395, IAG42_13405, IAG42_22680, IAG42_25655, IAG42_33475.
  3-(3-Hydroxyphenyl)propanoic acid <=> 3-(2,3-Dihydroxyphenyl)propanoate. 3-(3-Hydroxyphenyl)propanoic acid + Oxygen + NADH + H+ <=> 3-(2,3-Dihydroxyphenyl)propanoate + H2O + NAD+ (R06786, EC 1.14.13.127). Catalysed by 3-(3-hydroxy-phenyl)propionate hydroxylase: IAG42_08825.
  Phenylpropanoate <=> cis-3-(Carboxy-ethyl)-3,5-cyclo-hexadiene-1,2-diol. Phenylpropanoate + Oxygen + NADH + H+ <=> cis-3-(Carboxy-ethyl)-3,5-cyclo-hexadiene-1,2-diol + NAD+ (R06782, EC 1.14.12.19). Catalysed by 3-phenylpropionate/trans-cinnamate dioxygenase ferredoxin reductase component: IAG42_24280, IAG42_26090; 3-phenylpropionate/trans-cinnamate dioxygenase ferredoxin component: IAG42_07480, IAG42_27325.
  5-Hydroxyindoleacetaldehyde <=> 5-Hydroxyindoleacetate. 5-Hydroxyindoleacetaldehyde + NAD+ + H2O <=> 5-Hydroxyindoleacetate + H+ + NADH (R04903, EC 1.2.1.3). Catalysed by aldehyde dehydrogenase (NAD+): IAG42_03465, IAG42_13135, IAG42_19505, IAG42_24980, IAG42_28415.
  5-Hydroxykynurenamine <=> 4,6-Dihydroxyquinoline. 5-Hydroxykynurenamine + H2O + Oxygen <=> 4,6-Dihydroxyquinoline + Ammonia + Hydrogen peroxide + H2O (R04908, EC 1.4.3.4). Catalysed by monoamine oxidase: IAG42_02985, IAG42_33165.
  L-Selenocysteine <=> L-Selenocystathionine. O-Phosphorylhomoserine + L-Selenocysteine <=> L-Selenocystathionine + Orthophosphate (R04944, EC 2.5.1.48). Catalysed by cystathionine gamma-synthase: IAG42_12965.
  L-Selenocystathionine <=> Selenohomocysteine. L-Selenocystathionine + H2O <=> Selenohomocysteine + Ammonia + Pyruvate (R04941, EC 4.4.1.13). Catalysed by cysteine-S-conjugate beta-lyase: IAG42_18805, IAG42_32165.
  Selenohomocysteine <=> L-Selenomethionine. Selenohomocysteine + 5-Methyltetrahydropteroyltri-L-glutamate <=> L-Selenomethionine + Tetrahydropteroyltri-L-glutamate (R09365, EC 2.1.1.13). Catalysed by 5-methyltetrahydrofolate--homocysteine methyltransferase: metH.
  L-Selenomethionine <=> Methaneselenol. L-Selenomethionine + H2O <=> Methaneselenol + Ammonia + 2-Oxobutanoate (R04770, EC 4.4.1.11). Catalysed by methionine-gamma-lyase: IAG42_30605.
  L-Selenomethionine <=> Selenomethionyl-tRNA(Met). ATP + L-Selenomethionine + tRNA(Met) <=> AMP + Diphosphate + Selenomethionyl-tRNA(Met) (R04773, EC 6.1.1.10). Catalysed by methionyl-tRNA synthetase: IAG42_18280, IAG42_36920.
  L-Selenocysteine <=> L-Selenocystathionine. O-Succinyl-L-homoserine + L-Selenocysteine <=> L-Selenocystathionine + Succinate (R04946, EC 2.5.1.48). Catalysed by cystathionine gamma-synthase: IAG42_12965.
  GA2 <=> Lactosylceramide. GA2 + H2O <=> Lactosylceramide + N-Acetyl-D-galactosamine (R03492, EC 3.2.1.52). Catalysed by hexosaminidase: IAG42_00505, IAG42_04395, IAG42_13405, IAG42_22680, IAG42_25655, IAG42_33475.
  2',3'-Cyclic GMP <=> Guanosine 3'-phosphate. 2',3'-Cyclic GMP + H2O <=> Guanosine 3'-phosphate (R05135, EC 3.1.4.16). Catalysed by 2',3'-cyclic-nucleotide 2'-phosphodiesterase / 3'-nucleotidase: IAG42_26770.
  Guanosine 3'-phosphate <=> Guanosine. Guanosine 3'-phosphate + H2O <=> Guanosine + Orthophosphate (R02148, EC 3.1.3.6). Catalysed by 2',3'-cyclic-nucleotide 2'-phosphodiesterase / 3'-nucleotidase: IAG42_26770; 5'/3'-nucleotidase: IAG42_36115.
  trans-3-Chloroacrylic acid <=> trans-3-Chloroallyl aldehyde. trans-3-Chloroallyl aldehyde + H2O <=> trans-3-Chloroacrylic acid + 2 H+ (R05237, EC 1.2.1.3). Catalysed by aldehyde dehydrogenase (NAD+): IAG42_03465, IAG42_13135, IAG42_19505, IAG42_24980, IAG42_28415.
  trans-3-Chloroallyl aldehyde <=> trans-3-Chloro-2-propene-1-ol. trans-3-Chloro-2-propene-1-ol + NAD+ <=> trans-3-Chloroallyl aldehyde + NADH + H+ (R05233, EC 1.1.1.1). Catalysed by S-(hydroxymethyl)glutathione dehydrogenase / alcohol dehydrogenase: IAG42_25120; alcohol dehydrogenase, propanol-preferring: IAG42_01820, IAG42_31455.
  trans-3-Chloro-2-propene-1-ol <=> trans-1,3-Dichloropropene. trans-1,3-Dichloropropene + H2O <=> trans-3-Chloro-2-propene-1-ol + Hydrochloric acid (R05367, EC 3.8.1.5). Catalysed by haloalkane dehalogenase: IAG42_01080.
  cis-3-Chloroacrylic acid <=> cis-3-Chloroallyl aldehyde. cis-3-Chloroallyl aldehyde + H2O <=> cis-3-Chloroacrylic acid + 2 H+ (R05238, EC 1.2.1.3). Catalysed by aldehyde dehydrogenase (NAD+): IAG42_03465, IAG42_13135, IAG42_19505, IAG42_24980, IAG42_28415.
  cis-3-Chloroallyl aldehyde <=> cis-3-Chloro-2-propene-1-ol. cis-3-Chloro-2-propene-1-ol + NAD+ <=> cis-3-Chloroallyl aldehyde + NADH + H+ (R05234, EC 1.1.1.1). Catalysed by S-(hydroxymethyl)glutathione dehydrogenase / alcohol dehydrogenase: IAG42_25120; alcohol dehydrogenase, propanol-preferring: IAG42_01820, IAG42_31455.
  cis-3-Chloro-2-propene-1-ol <=> cis-1,3-Dichloropropene. cis-1,3-Dichloropropene + H2O <=> cis-3-Chloro-2-propene-1-ol + Hydrochloric acid (R05368, EC 3.8.1.5). Catalysed by haloalkane dehalogenase: IAG42_01080.
  Chloroacetic acid <=> Chloroacetaldehyde. Chloroacetaldehyde + NAD+ + H2O <=> Chloroacetic acid + NADH + H+ (R05286, EC 1.2.1.3). Catalysed by aldehyde dehydrogenase (NAD+): IAG42_03465, IAG42_13135, IAG42_19505, IAG42_24980, IAG42_28415.
  2-Chloroethanol <=> 1,2-Dichloroethane. 1,2-Dichloroethane + H2O <=> 2-Chloroethanol + Hydrochloric acid (R05284, EC 3.8.1.5). Catalysed by haloalkane dehalogenase: IAG42_01080.
  Adipate semialdehyde <=> Adipate. Adipate semialdehyde + NADP+ + H2O <=> Adipate + NADPH + H+ (R05099, EC 1.2.1.4). Catalysed by NADP-dependent aldehyde dehydrogenase: IAG42_27470.
  2-Chloromaleylacetate <=> 2-Maleylacetate. 2-Chloromaleylacetate + NADH <=> 2-Maleylacetate + NAD+ + Cl- (R05355, EC 1.3.1.32). Catalysed by maleylacetate reductase: IAG42_02975.
  cis-2-Chloro-4-carboxymethylenebut-2-en-1,4-olide <=> 2-Chloromaleylacetate. cis-2-Chloro-4-carboxymethylenebut-2-en-1,4-olide + H2O <=> 2-Chloromaleylacetate (R05511, EC 3.1.1.45). Catalysed by carboxymethylenebutenolidase: IAG42_16030, IAG42_24070, IAG42_32020.
  D-Galactarate <=> 5-Dehydro-4-deoxy-D-glucarate. D-Galactarate <=> 5-Dehydro-4-deoxy-D-glucarate + H2O (R05608, EC 4.2.1.42). Catalysed by L-talarate/galactarate dehydratase: IAG42_04720.
  Cobalt-precorrin 3 <=> Cobalt-precorrin 4. Cobalt-precorrin 3 + S-Adenosyl-L-methionine <=> Cobalt-precorrin 4 + S-Adenosyl-L-homocysteine (R05809, EC 2.1.1.131). Catalysed by precorrin-2 C20-methyltransferase / precorrin-3B C17-methyltransferase: IAG42_18445.
  L-Allothreonine <=> Glycine. L-Allothreonine <=> Glycine + Acetaldehyde (R06171, EC 4.1.2.48). Catalysed by threonine aldolase: IAG42_31720.
  4-Fluoromuconolactone <=> 2-Maleylacetate. 4-Fluoromuconolactone + H2O <=> 2-Maleylacetate + Hydrofluoric acid (R08121, EC 3.1.1.45). Catalysed by carboxymethylenebutenolidase: IAG42_16030, IAG42_24070, IAG42_32020.
  7,9,12-Decaketide intermediate 4 <=> 7,9,12-Decaketide intermediate 5. 7,9,12-Decaketide intermediate 4 + NADPH + H+ <=> 7,9,12-Decaketide intermediate 5 + NADP+ (R09264, EC 1.1.1.-). Catalysed by ketoreductase: IAG42_35975, fabG.
  1D-chiro-Inositol <=> 1-Keto-D-chiro-inositol. 1D-chiro-Inositol + NAD+ <=> 1-Keto-D-chiro-inositol + NADH + H+ (R09951, EC 1.1.1.369). Catalysed by myo-inositol 2-dehydrogenase / D-chiro-inositol 1-dehydrogenase: IAG42_06785.
  Linamarin <=> Acetone cyanohydrin. Linamarin + H2O <=> Acetone cyanohydrin + beta-D-Glucose (R10040, EC 3.2.1.21). Catalysed by beta-glucosidase: IAG42_04830, IAG42_36110; beta-glucosidase: IAG42_19035, IAG42_22600, IAG42_24040.
  Propan-2-ol <=> Acetone. Propan-2-ol + NAD+ <=> Acetone + NADH + H+ (R10703, EC 1.1.1.-). Catalysed by alcohol dehydrogenase: IAG42_00940, IAG42_03190.
  (S)-2-Aminobutanoate <=> 2-Oxobutanoate. (S)-2-Aminobutanoate + 2-Oxoglutarate <=> 2-Oxobutanoate + L-Glutamate (R10991, EC 2.6.1.42). Catalysed by branched-chain amino acid aminotransferase: IAG42_10155, IAG42_29390.
  (S)-2-Aminobutanoate <=> gamma-L-Glutamyl-L-2-aminobutyrate. ATP + L-Glutamate + (S)-2-Aminobutanoate <=> ADP + Orthophosphate + gamma-L-Glutamyl-L-2-aminobutyrate (R10993, EC 6.3.2.2). Catalysed by glutamate---cysteine ligase: egtA.
  gamma-L-Glutamyl-L-2-aminobutyrate <=> Ophthalmate. ATP + gamma-L-Glutamyl-L-2-aminobutyrate + Glycine <=> ADP + Orthophosphate + Ophthalmate (R10994, EC 6.3.2.3). Catalysed by glutathione synthase: IAG42_37065.
  Bilirubin <=> Biliverdin. Bilirubin + Oxidised coenzyme F420-(gamma-Glu)n <=> Biliverdin + Reduced coenzyme F420-(gamma-Glu)n (R12481, EC 1.3.98.-). Catalysed by F420H(2)-dependent biliverdin reductase: IAG42_01075, IAG42_18745.
  Daidzin <=> Daidzein. Daidzin + H2O <=> Daidzein + beta-D-Glucose (R13051, EC 3.2.1.21). Catalysed by beta-glucosidase: IAG42_04830, IAG42_36110; beta-glucosidase: IAG42_19035, IAG42_22600, IAG42_24040.
  Acyl-[acyl-carrier protein] + Malonyl-[acyl-carrier protein] <=> 3-Oxoacyl-[acyl-carrier protein] + CO2 + Acyl-carrier protein (R02768, EC 2.3.1.179). Catalysed by 3-oxoacyl-[acyl-carrier-protein] synthase II: IAG42_06920, IAG42_24575.
  1,3,4,6-Tetrachloro-1,4-cyclohexadiene + H2O <=> 2,4,5-Trichloro-2,5-cyclohexadiene-1-ol + Hydrochloric acid (R05369, EC 3.8.1.5). Catalysed by haloalkane dehalogenase: IAG42_01080.
  2,4,5-Trichloro-2,5-cyclohexadiene-1-ol + H2O <=> 2,5-Dichloro-2,5-cyclohexadiene-1,4-diol + Hydrochloric acid (R05370, EC 3.8.1.5). Catalysed by haloalkane dehalogenase: IAG42_01080.

## Other genes on the map
  IAG42_20660: fatty acid desaturase [K00507; EC 1.14.19.1]
  atpB (IAG42_11070): F0F1 ATP synthase subunit A [K02108]
  IAG42_11060: F0F1 ATP synthase subunit B [K02109]
  atpE (IAG42_11065): ATP synthase F0 subunit C [K02110]
  IAG42_11050: F0F1 ATP synthase subunit alpha [K02111; EC 7.1.2.2, 7.2.2.1]
  atpD (IAG42_11040): F0F1 ATP synthase subunit beta [K02112; EC 7.1.2.2, 7.2.2.1]
  IAG42_11055: F0F1 ATP synthase subunit delta [K02113]
  IAG42_11035: F0F1 ATP synthase subunit epsilon [K02114]
  IAG42_11045: F0F1 ATP synthase subunit gamma [K02115]
  ctaD (IAG42_25865): cytochrome c oxidase subunit I [K02274; EC 7.1.1.9]
  coxB (IAG42_25860): cytochrome c oxidase subunit II [K02275; EC 7.1.1.9]
  IAG42_25885: heme-copper oxidase subunit III [K02276; EC 7.1.1.9]
  nagB (IAG42_11570): glucosamine-6-phosphate deaminase [K02564; EC 3.5.99.6]
  IAG42_26185: penicillin-binding protein 2 [K03587; EC 3.4.16.4]
  IAG42_08340: FAD-dependent oxidoreductase [K03885; EC 1.6.5.9]
  IAG42_16715: NAD(P)/FAD-dependent oxidoreductase [K03885; EC 1.6.5.9]
  IAG42_17255: FAD-dependent oxidoreductase [K03885; EC 1.6.5.9]
  IAG42_20895: NAD(P)/FAD-dependent oxidoreductase [K03885; EC 1.6.5.9]
  IAG42_31670: NAD(P)/FAD-dependent oxidoreductase [K03885; EC 1.6.5.9]
  IAG42_25890: c-type cytochrome [K03889; EC 7.1.1.8]
  IAG42_25895: Rieske 2Fe-2S domain-containing protein [K03890; EC 7.1.1.8]
  IAG42_10080: cytochrome bc complex cytochrome b subunit [K03891; EC 7.1.1.8]
  IAG42_25900: cytochrome bc complex cytochrome b subunit [K03891; EC 7.1.1.8]
  IAG42_11215: penicillin-binding protein 2 [K05364]
  IAG42_17960: penicillin-binding protein 2 [K05364]
  IAG42_27445: penicillin-binding protein 2 [K05364]
  IAG42_12565: penicillin-binding protein [K05366; EC 2.4.99.28, 3.4.16.4]
  mrdA (IAG42_23645): penicillin-binding protein 2 [K05515; EC 3.4.16.4]
  IAG42_13465: D-alanyl-D-alanine carboxypeptidase [K07258; EC 3.4.16.4]
  IAG42_13480: D-alanyl-D-alanine carboxypeptidase [K07258; EC 3.4.16.4]
  IAG42_18170: D-alanyl-D-alanine carboxypeptidase [K07258; EC 3.4.16.4]
  IAG42_20155: D-alanyl-D-alanine carboxypeptidase [K07258; EC 3.4.16.4]
  IAG42_32280: D-alanyl-D-alanine carboxypeptidase [K07258; EC 3.4.16.4]
  dacB (IAG42_19565): D-alanyl-D-alanine carboxypeptidase/D-alanyl-D-alanine-endopeptidase [K07259; EC 3.4.16.4, 3.4.21.-]
  IAG42_13825: DoxX family protein [K16937; EC 1.8.5.2]
  IAG42_15215: DoxX family protein [K16937; EC 1.8.5.2]
  IAG42_31160: peptidase C45 [K19200]
  IAG42_32980: hypothetical protein [K19200]
  IAG42_25495: acid phosphatase [K21302; EC 3.1.3.64]
  IAG42_04580: haloacid dehalogenase-like hydrolase [K21830; EC 3.1.3.75]
  IAG42_34510: acyl-CoA desaturase [K22769; EC 1.14.19.-]
  IAG42_34505: ferredoxin reductase [K22770]
  IAG42_25870: cytochrome c oxidase subunit 4 [K27109; EC 7.1.1.9]

## Modules complete in this genome
  Valine/isoleucine biosynthesis, pyruvate => valine / 2-oxobutanoate => isoleucine (M00019)
  Serine biosynthesis, glycerate-3P => serine (M00020)
  GABA (gamma-Aminobutyrate) shunt (M00027)
  Tetrahydrofolate biosynthesis, GTP => THF (M00126)
  C10-C20 isoprenoid biosynthesis, bacteria (M00364)
  C10-C20 isoprenoid biosynthesis, archaea (M00365)
  Histidine biosynthesis, PRPP => histidine (M00026)
  Ornithine biosynthesis, glutamate => ornithine (M00028)
  Methionine degradation (M00035)
  De novo purine biosynthesis, PRPP + glutamine => IMP (M00048)
  Adenine ribonucleotide biosynthesis, IMP => ADP,ATP (M00049)
  Guanine ribonucleotide biosynthesis, IMP => GDP,GTP (M00050)
  Pyrimidine ribonucleotide biosynthesis, UMP => UDP/UTP,CDP/CTP (M00052)
  Ectoine biosynthesis, aspartate => ectoine (M00033)
  Deoxyribonucleotide biosynthesis, ADP/GDP/CDP/UDP => dATP/dGTP/dCTP/dUTP (M00053)
  beta-Oxidation, acyl-CoA synthesis (M00086)
  GABA biosynthesis, eukaryotes, putrescine => GABA (M00135)
  Formaldehyde assimilation, ribulose monophosphate pathway (M00345)
  Histidine degradation, histidine => N-formiminoglutamate => glutamate (M00045)
  NADH:quinone oxidoreductase, prokaryotes (M00144)
  Succinate dehydrogenase, prokaryotes (M00149)
  Citrate cycle, first carbon oxidation, oxaloacetate => 2-oxoglutarate (M00010)
  Citrate cycle, second carbon oxidation, 2-oxoglutarate => oxaloacetate (M00011)
  Glycolysis, core module involving three-carbon compounds (M00002)
  Gluconeogenesis, oxaloacetate => fructose-6P (M00003)
  Pentose phosphate pathway (Pentose phosphate cycle) (M00004)
  PRPP biosynthesis, ribose-5P => PRPP (M00005)
  Pentose phosphate pathway, oxidative phase, glucose-6P => ribulose-5P (M00006)
  Glycolysis (Embden-Meyerhof pathway), glucose => pyruvate (M00001)
  NAD biosynthesis, aspartate => quinolinate => NAD (M00115)
  Glutathione biosynthesis, glutamate => glutathione (M00118)
  Pantothenate biosynthesis, valine/L-aspartate => pantothenate (M00119)
  Pentose phosphate pathway, non-oxidative phase, fructose-6P => ribose-5P (M00007)
  Citrate cycle (TCA cycle, Krebs cycle) (M00009)
  Proline biosynthesis, glutamate => proline (M00015)
  Lysine biosynthesis, succinyl-DAP pathway, aspartate => lysine (M00016)
  Threonine biosynthesis, aspartate => homoserine => threonine (M00018)
  Coenzyme A biosynthesis, pantothenate => CoA (M00120)
  Cobalamin biosynthesis, cobyrinate a,c-diamide => cobalamin (M00122)
  Biotin biosynthesis, pimeloyl-ACP/CoA => biotin (M00123)
  C5 isoprenoid biosynthesis, non-mevalonate pathway (M00096)
  Propanoyl-CoA metabolism, propanoyl-CoA => succinyl-CoA (M00741)
  Assimilatory sulfate reduction, sulfate => H2S (M00176)
  Type II polyketide backbone biosynthesis, acyl-CoA + malonyl-CoA => polyketide (M00778)
  Nogalavinone/aklavinone biosynthesis, deoxynogalonate/deoxyaklanonate => nogalavinone/aklavinone (M00781)
  Purine degradation, xanthine => urea (M00546)
  Cytochrome bc1 complex respiratory unit (M00151)
  Cytochrome c oxidase, prokaryotes (M00155)
  UDP-Glc biosynthesis, Glc => UDP-Glc (M00549)
  Betaine biosynthesis, choline => betaine (M00555)
  Glycine cleavage system (M00621)
  Galactose degradation, Leloir pathway, galactose => alpha-D-glucose-1P (M00632)
  UDP-Gal biosynthesis, Gal => UDP-Gal (M00554)
  Dissimilatory nitrate reduction, nitrate => ammonia (M00530)
  Isoleucine biosynthesis, threonine => 2-oxobutanoate => isoleucine (M00570)
  F-type ATPase, prokaryotes and chloroplasts (M00157)
  Phosphate acetyltransferase-acetate kinase pathway, acetyl-CoA => acetate (M00579)
  Leucine biosynthesis, 2-oxoisovalerate => 2-oxoisocaproate (M00432)
  CAM (Crassulacean acid metabolism), dark (M00168)
  Pyruvate oxidation, pyruvate => acetyl-CoA (M00307)
  beta-Oxidation (M00087)
  Phosphatidylethanolamine (PE) biosynthesis, PA => PS => PE (M00093)
  Arginine biosynthesis, ornithine => arginine (M00844)
  Siroheme biosynthesis, glutamyl-tRNA => siroheme (M00846)
  dTDP-L-Rha biosynthesis, Glc-1P => dTDP-L-Rha (M00793)
  Lipoic acid biosynthesis, plants and bacteria, octanoyl-ACP => dihydrolipoyl-E2/H (M00881)
  Pyrimidine deoxyribonucleotide biosynthesis, UDP => dTTP (M00938)
  Proline degradation, proline => glutamate (M00970)
  Proline metabolism (M00972)
  Heme biosynthesis, bacteria, glutamyl-tRNA => coproporphyrin III => heme (M00926)
  UDP-GlcNAc biosynthesis, prokaryotes, Fru-6P => UDP-GlcNAc (M00909)
  Adenine ribonucleotide degradation, AMP => Urate (M00958)
  Pyridoxal phosphate biosynthesis, R5P + glyceraldehyde-3P + glutamine => pyridoxal-P (M00916)
  Menaquinone biosynthesis, futalosine pathway (M00930)
  UDP-MurNAc biosynthesis, Fru-6P => UDP-MurNAc (M00995)
  Ornithine-ammonia cycle (M00978)
  GDP-Man biosynthesis, Fru-6P => GDP-Man (M01000)

## Related pathways
  Glycolysis / Gluconeogenesis; Citrate cycle (TCA cycle); Pentose phosphate pathway; Pentose and glucuronate interconversions; Fructose and mannose metabolism; Galactose metabolism; Ascorbate and aldarate metabolism; Fatty acid biosynthesis; Fatty acid degradation; Mycolic acid biosynthesis; Ubiquinone and other terpenoid-quinone biosynthesis; Oxidative phosphorylation; Arginine biosynthesis; Purine metabolism; Pyrimidine metabolism; Alanine, aspartate and glutamate metabolism; Tetracycline biosynthesis; Glycine, serine and threonine metabolism; Monobactam biosynthesis; Cysteine and methionine metabolism; Valine, leucine and isoleucine degradation; Valine, leucine and isoleucine biosynthesis; Lysine biosynthesis; Lysine degradation; Penicillin and cephalosporin biosynthesis; Arginine and proline metabolism; Carbapenem biosynthesis; Prodigiosin biosynthesis; Histidine metabolism; Tyrosine metabolism; Phenylalanine metabolism; Chlorocyclohexane and chlorobenzene degradation; Benzoate degradation; Fluorobenzoate degradation; Tryptophan metabolism; Phenylalanine, tyrosine and tryptophan biosynthesis; Novobiocin biosynthesis; Phenazine biosynthesis; beta-Alanine metabolism; Taurine and hypotaurine metabolism; Phosphonate and phosphinate metabolism; Selenocompound metabolism; Cyanoamino acid metabolism; D-Amino acid metabolism; Glutathione metabolism; Starch and sucrose metabolism; Other glycan degradation; Other types of O-glycan biosynthesis; Mannose type O-glycan biosynthesis; Amino sugar and nucleotide sugar metabolism; Streptomycin biosynthesis; Polyketide sugar unit biosynthesis; Acarbose and validamycin biosynthesis; O-Antigen nucleotide sugar biosynthesis; O-Antigen repeat unit biosynthesis; Exopolysaccharide biosynthesis; Peptidoglycan biosynthesis; Teichoic acid biosynthesis; Glycerolipid metabolism; Inositol phosphate metabolism; Glycerophospholipid metabolism; Arabinogalactan biosynthesis - Mycobacterium; alpha-Linolenic acid metabolism; Sphingolipid metabolism; Pyruvate metabolism; Dioxin degradation; Xylene degradation; Toluene degradation; Chloroalkane and chloroalkene degradation; Naphthalene degradation; Aminobenzoate degradation; Glyoxylate and dicarboxylate metabolism; Nitrotoluene degradation; Propanoate metabolism; Styrene degradation; Butanoate metabolism; C5-Branched dibasic acid metabolism; One carbon pool by folate; Methane metabolism; Carbon fixation by Calvin cycle; Other carbon fixation pathways; Thiamine metabolism; Riboflavin metabolism; Vitamin B6 metabolism; Nicotinate and nicotinamide metabolism; Pantothenate and CoA biosynthesis; Biotin metabolism; Lipoic acid metabolism; Folate biosynthesis; Porphyrin metabolism; Terpenoid backbone biosynthesis; Limonene degradation; Carotenoid biosynthesis; Pinene, camphor and geraniol degradation; Sesquiterpenoid and triterpenoid biosynthesis; Nitrogen metabolism; Sulfur metabolism; Caprolactam degradation; Degradation of flavonoids; Steroid degradation; Biosynthesis of various plant secondary metabolites; Biosynthesis of unsaturated fatty acids; Biosynthesis of siderophore group nonribosomal peptides; Biosynthesis of vancomycin group antibiotics; Biosynthesis of type II polyketide backbone; Biosynthesis of type II polyketide products; Biosynthesis of enediyne antibiotics
